metabat1.59 (gzampieri/syntrophy): Drug metabolism - other enzymes
Organism: an organism or community that the file does not name
8 reactions and 6 genes.
The model file names no subsystems; reactions are grouped by the subsystem or pathway that their identifiers have in BiGG, VMH, KEGG or MetaCyc, so a group may be only a fragment of its pathway.

- H2O + 5-Fluorodihydrouracil <=> H+ + 2-Fluoro-3-ureidopropionic acid in the cytosol. 5,6-dihydro-5-fluorouracil amidohydrolase (EC 3.5.2.2), encoded by metabat1_59__contig889_1034.
- PRPP + 5-FU => PPi + 5-Fluorouridine monophosphate in the cytosol. 5-fluorouridine monophosphate:diphosphate phospho-alpha-D-ribosyl-transferase (EC 2.4.2.10), encoded by metabat1_59__contig889_322.
- PRPP + Mercaptopurine <=> PPi + 6-Thioinosine 5'-monophosphate in the cytosol. 6-thioinosine 5'-monophosphate:diphosphate phospho-D-ribosyltransferase (EC 2.4.2.8), no gene assigned.
- H2O + NAD + 6-Thioinosine 5'-monophosphate <=> H+ + NADH + 6-Thioxanthine 5'-monophosphate in the cytosol. 6-thioinosine 5'-monophosphate:NAD+ oxidoreductase (EC 1.1.1.205, 1.2.1.14), encoded by metabat1_59__contig889_147.
- H2O + ATP + L-Glutamine + 6-Thioxanthine 5'-monophosphate => 3 H+ + AMP + L-Glutamate + PPi + 6-Thioguanosine monophosphate in the cytosol. 6-thioxanthine 5'-monophosphate:L-glutamine amido-ligase (AMP-forming) (EC 6.3.5.2, 6.3.4.1), encoded by metabat1_59__contig889_1442 and metabat1_59__contig889_1443.
- PRPP + Thioguanine <=> PPi + 6-Thioguanosine monophosphate in the cytosol. 6-thioguanosine monophosphate:diphosphate phospho-D-ribosyltransferase (EC 2.4.2.8), no gene assigned.
- PRPP + 6-Methylmercaptopurine => PPi + 6-Methylthioinosine-5'-monophosphate in the cytosol. 6-methylthiopurine 5'-monophosphate ribonucleotide:diphosphate phospho-D-ribosyltransferase (EC 2.4.2.8), no gene assigned.
- H2O + 6-Thioinosine-5'-triphosphate => H+ + PPi + 6-Thioinosine 5'-monophosphate in the cytosol. inosine triphosphate pyrophosphatase (EC 3.6.1.23, 3.6.1.9, 3.6.1.19), encoded by metabat1_59__contig889_563.

Genes: metabat1_59__contig889_1034, metabat1_59__contig889_322, metabat1_59__contig889_147, metabat1_59__contig889_563, metabat1_59__contig889_1442, metabat1_59__contig889_1443